De Novo Triacylglycerol Biosynthesis TG(8:0/i-17:0/10:0) (PW147648)

Organism: Mus musculus
Category: Metabolic
Propagated by homology from PW038565

Description:
A triglyceride (TG, triacylglycerol, TAG, or triacylglyceride) is an ester derived from glycerol and three fatty acids. Triglycerides are the main constituents of body fat in humans and other animals, as well as vegetable fat. They are also present in the blood to enable the bidirectional transference of adipose fat and blood glucose from the liver, and are a major component of human skin oils. (Wikipedia) De novo biosynthesis of triglycerides is also known as the phosphatidic acid pathway, and it is mainly associated with the liver and adipose tissue. All membrane-localized enzymes are coloured dark green in the image. First, dihydroxyacetone phosphate (or glycerone phosphate) from glycolysis is used by the cytosolic enzyme glycerol-3-phosphate dehydrogenase [NAD(+)] to synthesize sn-glycerol 3-phosphate. Second, the mitochondrial outer membrane enzyme glycerol-3-phosphate acyltransferase esterifies an acyl-group to the sn-1 position of sn-glycerol 3-phosphate to form 1-acyl-sn-glycerol 3-phosphate (lysophosphatidic acid or LPA). The next three steps are localized to the endoplasmic reticulum membrane. The enzyme 1-acyl-sn-glycerol-3-phosphate acyltransferase converts LPA into phosphatidic acid (1,2-diacyl-sn-glycerol 3-phosphate) by esterifying an acyl-group to the sn-2 position of the glycerol backbone. Next, magnesium-dependent phosphatidate phosphatase catalyzes the conversion of phosphatidic acid into diacylglycerol. Last, the enzyme diacylglycerol O-acyltransferase synthesizes triacylglycerol from diacylglycerol and a fatty acyl-CoA.

Reactions among these elements:
1. Dihydroxyacetone phosphate + NADH => Glycerol 3-phosphate + NAD; enzyme: Glycerol-3-phosphate dehydrogenase [NAD(+)], cytoplasmic (Gpd1)
2. Octanoyl-CoA + Glycerol 3-phosphate => Coenzyme A + LysoPA(8:0/0:0); enzyme: Glycerol-3-phosphate acyltransferase (Gpam)
3. LysoPA(8:0/0:0) + Isoheptadecanoyl-CoA => Coenzyme A + PA(8:0/i-17:0); enzyme: 1-Acyl-sn-glycerol-3-phosphate acyltransferase (Agpat2)
4. PA(8:0/i-17:0) + Water => DG(8:0/i-17:0/0:0) + Phosphate; enzyme: Phosphatidate phosphatase (Lpin1)
5. DG(8:0/i-17:0/0:0) + Decanoyl-CoA => TG(8:0/i-17:0/10:0) + Coenzyme A; enzyme: Diacylglycerol O-acyltransferase

Proteins:
Glycerol-3-phosphate dehydrogenase [NAD(+)], cytoplasmic (Gpd1, P13707)

Metabolites:
Coenzyme A; Decanoyl-CoA; DG(8:0/i-17:0/0:0); Dihydroxyacetone phosphate; Glycerol 3-phosphate; Hydrogen Ion; Isoheptadecanoyl-CoA; LysoPA(8:0/0:0); NAD; NADH; Octanoyl-CoA; PA(8:0/i-17:0); Phosphate; TG(8:0/i-17:0/10:0); Water